One subsystem of . (ModelSEED/MicrobiomeNotebooks), a genome-scale metabolic model of Desulfovibrio piger ATCC 29098: 18 reactions and 18 genes.
The model file names no subsystems; reactions are grouped by the subsystem or pathway that their identifiers have in BiGG, VMH, KEGG or MetaCyc, so a group may be only a fragment of its pathway.

1. N2-Acetyl-L-ornithine:2-oxoglutarate aminotransferase, EC 2.6.1.11
   2-Oxoglutarate + N-Acetylornithine <=> L-Glutamate + 2-Acetamido-5-oxopentanoate  (cytosol)
   Genes: OLCEDN_08680 or OLCEDN_08680

2. ATP:L-glutamate 5-phosphotransferase, EC 2.7.2.11
   ATP + L-Glutamate => ADP + L-Glutamyl 5-phosphate  (cytosol)
   Genes: OLCEDN_10285

3. L-glutamate-5-semialdehyde:NADP+ 5-oxidoreductase (phosphorylating), EC 1.2.1.41
   NADPH + H+ + L-Glutamyl 5-phosphate => NADP + Phosphate + L-Glutamate5-semialdehyde  (cytosol)
   Genes: OLCEDN_08185

4. L-glutamate 5-semialdehyde dehydratase (spontaneous)
   L-Glutamate5-semialdehyde => H2O + H+ + 1-Pyrroline-5-carboxylate  (cytosol)

5. L-Proline:NADP+ 5-oxidoreductase, EC 1.5.1.2
   NADP + L-Proline <=> NADPH + 2 H+ + 1-Pyrroline-5-carboxylate  (cytosol)
   Genes: OLCEDN_00410

6. L-Proline:NAD+ 5-oxidoreductase, EC 1.5.1.2
   NAD + L-Proline <=> NADH + 2 H+ + 1-Pyrroline-5-carboxylate  (cytosol)
   Genes: OLCEDN_00410

7. Acetyl-CoA:L-glutamate N-acetyltransferase, EC 2.3.1.1
   Acetyl-CoA + L-Glutamate => CoA + H+ + N-Acetyl-L-glutamate  (cytosol)
   Genes: OLCEDN_09790 or OLCEDN_00370 or OLCEDN_04805 or OLCEDN_09570

8. N2-Acetyl-L-ornithine:L-glutamate N-acetyltransferase, EC 2.3.1.35
   L-Glutamate + N-Acetylornithine <=> Ornithine + N-Acetyl-L-glutamate  (cytosol)
   Genes: OLCEDN_09790

9. Carbamoyl-phosphate:L-ornithine carbamoyltransferase, EC 2.1.3.3
   Ornithine + Carbamoylphosphate => Phosphate + H+ + Citrulline  (cytosol)
   Genes: OLCEDN_02370 or OLCEDN_02490 or OLCEDN_06720

10. L-ornithine carboxy-lyase (putrescine-forming), EC 4.1.1.17
   Ornithine + H+ => CO2 + Putrescine  (cytosol)

11. acetyl-CoA:putrescine N-acetyltransferase, EC 2.3.1.57
   Acetyl-CoA + Putrescine => CoA + H+ + N-Acetylputrescine  (cytosol)
   Genes: OLCEDN_00390

12. carboxyspermidine:NADP+ oxidoreductase, EC 1.5.1.-, 1.5.1.43
   NADPH + H+ + Putrescine + L-Aspartate4-semialdehyde <=> H2O + NADP + (2S)-2-amino-5-[(3-aminopropyl)amino]pentanoate  (cytosol)
   Genes: OLCEDN_11000

13. carboxyspermidine carboxy-lyase (spermidine-forming), EC 4.1.1.-, 4.1.1.96
   H+ + (2S)-2-amino-5-[(3-aminopropyl)amino]pentanoate => CO2 + Spermidine  (cytosol)
   Genes: OLCEDN_11005

14. ATP:N-acetyl-L-glutamate 5-phosphotransferase, EC 2.7.2.8
   ATP + N-Acetyl-L-glutamate <=> ADP + n-acetylglutamyl-phosphate  (cytosol)
   Genes: OLCEDN_11835 or OLCEDN_11835

15. N-acetyl-L-glutamate-5-semialdehyde:NADP+ 5-oxidoreductase (phosphrylating), EC 1.2.1.38
   NADPH + H+ + n-acetylglutamyl-phosphate => NADP + Phosphate + 2-Acetamido-5-oxopentanoate  (cytosol)
   Genes: OLCEDN_07010

16. L-arginine carboxy-lyase (agmatine-forming), EC 4.1.1.19
   L-Arginine + H+ => CO2 + Agmatine  (cytosol)
   Genes: OLCEDN_08560

17. Agmatine amidinohydrolase, EC 3.5.3.11
   H2O + Agmatine => Urea + Putrescine  (cytosol)
   Genes: OLCEDN_12005

18. rxn05129
   Phosphocreatine => Phosphate + Creatinine  (cytosol)

Subsystem: Arginine and proline metabolism